Glycerophospholipid metabolism in Streptococcus pneumoniae BS397
Subsystem of AGORA2 Streptococcus pneumoniae BS397, a genome-scale metabolic model of Streptococcus pneumoniae BS397, version 2.01. It holds 123 reactions and 15 genes.

- 14-methyl-hexa-decanoyl-ACP + CoA ⇌ acyl carrier protein + fa12coa,Anteiso-C17:0 CoA Anteisoheptadecanoyl-CoA in the cytosol. 14-methyl-hexa-decanoyl-ACP[acyl-carrier-protein] transferase (EC 2.3.1.180), encoded by CGSSPBS397_RS20095.
- 2-methylbutanoyl-CoA(4-) + acyl carrier protein ⇌ 2-methylbutanoyl-ACP,2-methylbutyryl-ACP + CoA in the cytosol. 2-methylbutanoyl-CoA[acyl-carrier-protein] transferase (EC 2.3.1.180), encoded by CGSSPBS397_RS20095.
- 12-methyl-tetra-decanoyl-ACP + CoA ⇌ acyl carrier protein + fa4coa,Anteiso-C15:0 CoA Anteisopentadecanoyl-CoA in the cytosol. 12-methyl-tetra-decanoyl-ACP[acyl-carrier-protein] transferase (EC 2.3.1.180), encoded by CGSSPBS397_RS20095.
- acyl carrier protein + isobutyryl-CoA(4-) ⇌ 2-methylpropionyl-ACP,isobutyryl-ACP + CoA in the cytosol. 2-methylpropionyl-CoA[acyl-carrier-protein] transferase (EC 2.3.1.180), encoded by CGSSPBS397_RS20095.
- 14-methyl-pentadecanoyl-ACP + CoA ⇌ acyl carrier protein + fa6coa,Iso-C16:0 CoA Isohexadecanoyl-CoA in the cytosol. 14-methyl-pentadecanoyl-ACP[acyl-carrier-protein] transferase (EC 2.3.1.180), encoded by CGSSPBS397_RS20095.
- 15-methyl-hexa-decanoyl-ACP + CoA ⇌ acyl carrier protein + fa11coa, Iso-C17:0 CoA Isoheptadecanoyl-CoA in the cytosol. 15-methyl-hexa-decanoyl-ACP[acyl-carrier-protein] transferase (EC 2.3.1.180), encoded by CGSSPBS397_RS20095.
- 13-methyl-tetra-decanoyl-ACP + CoA ⇌ acyl carrier protein + fa3coa,Iso-C15:0 CoA Isopentadecanoyl-CoA in the cytosol. 13-methyl-tetra-decanoyl-ACP[acyl-carrier-protein] transferase (EC 2.3.1.180), encoded by CGSSPBS397_RS20095.
- 12-methyl-tridecanoyl-ACP + CoA ⇌ acyl carrier protein + fa1coa,Iso-C14:0 CoA Isotetradecanoyl-CoA in the cytosol. 12-methyl-tridecanoyl-ACP[acyl-carrier-protein] transferase (EC 2.3.1.180), encoded by CGSSPBS397_RS20095.
- acyl carrier protein + Isovaleryl-CoA ⇌ 3-methylbutanoyl-ACP,isovaleryl-ACP + CoA in the cytosol. 3-methylbutanoyl-CoA[acyl-carrier-protein] transferase (EC 2.3.1.180), encoded by CGSSPBS397_RS20095.
- CoA + Palmitoyl-ACP (n-C16:0ACP) ⇌ acyl carrier protein + Palmitoyl-CoA (n-C16:0CoA) in the cytosol. hexadecanoyl-ACP[acyl-carrier-protein] transferase (EC 2.3.1.180), encoded by CGSSPBS397_RS20095.
- CoA + Octadecanoyl-ACP (n-C18:0ACP) ⇌ acyl carrier protein + Stearoyl-CoA (n-C18:0CoA) in the cytosol. stearyl-ACP[acyl-carrier-protein] transferase (EC 2.3.1.180), encoded by CGSSPBS397_RS20095.
- CoA + Myristoyl-ACP (n-C14:0ACP) ⇌ acyl carrier protein + Tetradecanoyl-CoA (n-C14:0CoA) in the cytosol. tetradecanoyl-ACP[acyl-carrier-protein] transferase (EC 2.3.1.180), encoded by CGSSPBS397_RS20095.
- 1-tetradecanoyl-sn-glycerol 3-phosphate + Tetradecanoyl-CoA (n-C14:0CoA) → CoA + 1,2-ditetradecanoyl-sn-glycerol 3-phosphate in the cytosol. myristoyl-1-acylglycerol-3-phosphate O-acyltransferase (EC 2.3.1.51), encoded by CGSSPBS397_RS14535.
- CTP + H+ + 1,2-ditetradecanoyl-sn-glycerol 3-phosphate → CDP-1,2-ditetradecanoylglycerol + Diphosphate in the cytosol. CDP-diacylglycerol synthetase (n-C14:0) (EC 2.7.7.41), encoded by CGSSPBS397_RS13945.
- CDP-1,2-ditetradecanoylglycerol + Glycerol 3-phosphate → CMP + H+ + Phosphatidylglycerophosphate (ditetradecanoyl, n-C14:0) in the cytosol. Phosphatidylglycerol synthase (n-C14:0) (EC 2.7.8.5), encoded by CGSSPBS397_RS19290.
- H2O + Phosphatidylglycerophosphate (ditetradecanoyl, n-C14:0) → Phosphatidylglycerol (ditetradecanoyl, n-C14:0) + phosphate in the cytosol. phosphatidylglycerol phosphate phosphatase (n-C14:0) (EC 3.1.3.27), encoded by CGSSPBS397_RS22965.
- 2 Phosphatidylglycerol (ditetradecanoyl, n-C14:0) ⇌ cardiolipin (tetratetradecanoyl, n-C14:0) + Glycerol in the cytosol. myristoyl-cardiolipin synthase (EC 2.7.8.-), encoded by CGSSPBS397_RS13400.
- 2 Phosphatidylglycerol (dihexadecanoyl, n-C16:0) ⇌ cardiolipin (tetrahexadecanoyl, n-C16:0) + Glycerol in the cytosol. palmitoyl-cardiolipin synthase (EC 2.7.8.-), encoded by CGSSPBS397_RS13400.
- 2 Phosphatidylglycerol (dioctadecanoyl, n-C18:0) ⇌ cardiolipin (tetraoctadecanoyl, n-C18:0) + Glycerol in the cytosol. stearoyl-cardiolipin synthase (EC 2.7.8.-), encoded by CGSSPBS397_RS13400.
- 2 Phosphatidylglycerol (12-methyl-tetradecanoyl, anteiso-C15) ⇌ cardiolipin (12-methyl-tetradecanoyl, anteiso-C15) + Glycerol in the cytosol. anteisopentadecanoyl-cardiolipin synthase (EC 2.7.8.-), encoded by CGSSPBS397_RS13400.
- 2 Phosphatidylglycerol (14-methyl-hexadecanoyl, anteiso-C17) ⇌ cardiolipin (14-methyl-hexadecanoyl, anteiso-C17) + Glycerol in the cytosol. anteisoheptadecanoyl-cardiolipin synthase (EC 2.7.8.-), encoded by CGSSPBS397_RS13400.
- 2 Phosphatidylglycerol (12-methyltridecanoyl, iso-C14) ⇌ cardiolipin (12-methyl-tridecanoyl, iso-C14) + Glycerol in the cytosol. isotetradecanoyl-cardiolipin synthase (EC 2.7.8.-), encoded by CGSSPBS397_RS13400.
- 2 Phosphatidylglycerol (13-methyltetradecanoyl, iso-C15) ⇌ cardiolipin (13-methyl-tetradecanoyl, iso-C15) + Glycerol in the cytosol. isopentadecanoyl-cardiolipin synthase (EC 2.7.8.-), encoded by CGSSPBS397_RS13400.
- 2 Phosphatidylglycerol (14-methylpentadecanoyl, iso-C16) ⇌ cardiolipin (14-methyl-pentadecanoyl, iso-C16) + Glycerol in the cytosol. isohexadecanoyl-cardiolipin synthase (EC 2.7.8.-), encoded by CGSSPBS397_RS13400.
- 2 Phosphatidylglycerol (15-methyl-hexadecanoyl, iso-C17) ⇌ cardiolipin (15-methyl-hexadecanoyl, iso-C17) + Glycerol in the cytosol. isoheptadecanoyl-cardiolipin synthase (EC 2.7.8.-), encoded by CGSSPBS397_RS13400.
- Glycerol + NAD+ → glycerone + H+ + NADH in the cytosol. Glycerol dehydrogenase (EC 1.1.1.6), encoded by CGSSPBS397_RS13670.
- ATP + Glycerol → ADP + Glycerol 3-phosphate + H+ in the cytosol. Glycerol Kinase (EC 2.7.1.30), encoded by CGSSPBS397_RS19105.
- Dodecanoyl-ACP (n-C12:0ACP) + Glycerol 3-phosphate → 1-acyl-sn-glycerol 3-phosphate(2-) + acyl carrier protein in the cytosol. glycerol-3-phosphate acyltransferase (C12:0) (EC 2.3.1.15), encoded by CGSSPBS397_RS12635 and CGSSPBS397_RS21195.
- 1-acyl-sn-glycerol 3-phosphate(2-) + Dodecanoyl-ACP (n-C12:0ACP) → acyl carrier protein + 1,2-didodecanoyl-sn-glycerol 3-phosphate in the cytosol. 1-tetradecanoyl-sn-glycerol 3-phosphate O-acyltransferase (n-C12:0) (EC 2.3.1.51), encoded by CGSSPBS397_RS14535.
- CTP + H+ + 1,2-didodecanoyl-sn-glycerol 3-phosphate → CDP-1,2-didodecanoylglycerol + Diphosphate in the cytosol. CDP-diacylglycerol synthetase (n-C12:0) (EC 2.7.7.41), encoded by CGSSPBS397_RS13945.
- CDP-1,2-didodecanoylglycerol + Glycerol 3-phosphate → CMP + H+ + Phosphatidylglycerophosphate (didodecanoyl, n-C12:0) in the cytosol. Phosphatidylglycerol synthase (n-C12:0) (EC 2.7.8.5), encoded by CGSSPBS397_RS19290.
- H2O + Phosphatidylglycerophosphate (didodecanoyl, n-C12:0) → Phosphatidylglycerol (didodecanoyl, n-C12:0) + phosphate in the cytosol. phosphatidylglycerol phosphate phosphatase (n-C14:0) (EC 3.1.3.27), encoded by CGSSPBS397_RS22965.
- Glycerol 3-phosphate + Myristoyl-ACP (n-C14:0ACP) → 1-tetradecanoyl-sn-glycerol 3-phosphate + acyl carrier protein in the cytosol. glycerol-3-phosphate acyltransferase (C14:0) (EC 2.3.1.15), encoded by CGSSPBS397_RS12635 and CGSSPBS397_RS21195.
- 1-tetradecanoyl-sn-glycerol 3-phosphate + Myristoyl-ACP (n-C14:0ACP) → acyl carrier protein + 1,2-ditetradecanoyl-sn-glycerol 3-phosphate in the cytosol. 1-tetradecanoyl-sn-glycerol 3-phosphate O-acyltransferase (n-C14:0) (EC 2.3.1.51), encoded by CGSSPBS397_RS14535.
- Glycerol 3-phosphate + cis-tetradec-7-enoyl-[acyl-carrier protein] (n-C14:1) → 1-tetradec-7-enoyl-sn-glycerol 3-phosphate + acyl carrier protein in the cytosol. glycerol-3-phosphate acyltransferase (C14:1) (EC 2.3.1.15), encoded by CGSSPBS397_RS12635 and CGSSPBS397_RS21195.
- 1-tetradec-7-enoyl-sn-glycerol 3-phosphate + cis-tetradec-7-enoyl-[acyl-carrier protein] (n-C14:1) → acyl carrier protein + 1,2-ditetradec-7-enoyl-sn-glycerol 3-phosphate in the cytosol. 1-tetradec-7-enoyl-sn-glycerol 3-phosphate O-acyltransferase (n-C14:1) (EC 2.3.1.51), encoded by CGSSPBS397_RS14535.
- CTP + H+ + 1,2-ditetradec-7-enoyl-sn-glycerol 3-phosphate → CDP-1,2-ditetradec-7-enoylglycerol + Diphosphate in the cytosol. CDP-diacylglycerol synthetase (n-C14:1) (EC 2.7.7.41), encoded by CGSSPBS397_RS13945.
- CDP-1,2-ditetradec-7-enoylglycerol + Glycerol 3-phosphate → CMP + H+ + Phosphatidylglycerophosphate (ditetradec-7-enoyl, n-C14:1) in the cytosol. Phosphatidylglycerol synthase (n-C14:1) (EC 2.7.8.5), encoded by CGSSPBS397_RS19290.
- H2O + Phosphatidylglycerophosphate (ditetradec-7-enoyl, n-C14:1) → Phosphatidylglycerol (ditetradec-7-enoyl, n-C14:1) + phosphate in the cytosol. phosphatidylglycerol phosphate phosphatase (n-C14:1) (EC 3.1.3.27), encoded by CGSSPBS397_RS22965.
- Glycerol 3-phosphate + Palmitoyl-ACP (n-C16:0ACP) → 1-hexadecanoyl-sn-glycerol 3-phosphate + acyl carrier protein in the cytosol. glycerol-3-phosphate acyltransferase (C16:0) (EC 2.3.1.15), encoded by CGSSPBS397_RS12635 and CGSSPBS397_RS21195.
- 1-hexadecanoyl-sn-glycerol 3-phosphate + Palmitoyl-CoA (n-C16:0CoA) → CoA + 1,2-dihexadecanoyl-sn-glycerol 3-phosphate in the cytosol. palmitoyl-1-acylglycerol-3-phosphate O-acyltransferase (EC 2.3.1.51), encoded by CGSSPBS397_RS14535.
- CTP + H+ + 1,2-dihexadecanoyl-sn-glycerol 3-phosphate → CDP-1,2-dihexadecanoylglycerol + Diphosphate in the cytosol. CDP-diacylglycerol synthetase (n-C16:0) (EC 2.7.7.41), encoded by CGSSPBS397_RS13945.
- CDP-1,2-dihexadecanoylglycerol + Glycerol 3-phosphate → CMP + H+ + Phosphatidylglycerophosphate (dihexadecanoyl, n-C16:0) in the cytosol. Phosphatidylglycerol synthase (n-C16:0) (EC 2.7.8.5), encoded by CGSSPBS397_RS19290.
- H2O + Phosphatidylglycerophosphate (dihexadecanoyl, n-C16:0) → Phosphatidylglycerol (dihexadecanoyl, n-C16:0) + phosphate in the cytosol. phosphatidylglycerol phosphate phosphatase (n-C16:0) (EC 3.1.3.27), encoded by CGSSPBS397_RS22965.
- 1-hexadecanoyl-sn-glycerol 3-phosphate + Palmitoyl-ACP (n-C16:0ACP) → acyl carrier protein + 1,2-dihexadecanoyl-sn-glycerol 3-phosphate in the cytosol. 1-hexadecanoyl-sn-glycerol 3-phosphate O-acyltransferase (n-C16:0) (EC 2.3.1.51), encoded by CGSSPBS397_RS14535.
- Glycerol 3-phosphate + cis-hexadec-9-enoyl-[acyl-carrier protein] (n-C16:1) → 1-hexadec-9-enoyl-sn-glycerol 3-phosphate + acyl carrier protein in the cytosol. glycerol-3-phosphate acyltransferase (C16:1) (EC 2.3.1.15), encoded by CGSSPBS397_RS12635 and CGSSPBS397_RS21195.
- 1-hexadec-9-enoyl-sn-glycerol 3-phosphate + cis-hexadec-9-enoyl-[acyl-carrier protein] (n-C16:1) → acyl carrier protein + 1,2-dihexadec-9-enoyl-sn-glycerol 3-phosphate in the cytosol. 1-hexadec-7-enoyl-sn-glycerol 3-phosphate O-acyltransferase (n-C16:1) (EC 2.3.1.51), encoded by CGSSPBS397_RS14535.
- CTP + H+ + 1,2-dihexadec-9-enoyl-sn-glycerol 3-phosphate → CDP-1,2-dihexadec-9-enoylglycerol + Diphosphate in the cytosol. CDP-diacylglycerol synthetase (n-C16:1) (EC 2.7.7.41), encoded by CGSSPBS397_RS13945.
- CDP-1,2-dihexadec-9-enoylglycerol + Glycerol 3-phosphate → CMP + H+ + Phosphatidylglycerophosphate (dihexadec-9-enoyl, n-C16:1) in the cytosol. Phosphatidylglycerol synthase (n-C16:1) (EC 2.7.8.5), encoded by CGSSPBS397_RS19290.
- H2O + Phosphatidylglycerophosphate (dihexadec-9-enoyl, n-C16:1) → Phosphatidylglycerol (dihexadec-9-enoyl, n-C16:1) + phosphate in the cytosol. phosphatidylglycerol phosphate phosphatase (n-C16:1) (EC 3.1.3.27), encoded by CGSSPBS397_RS22965.
- Glycerol 3-phosphate + Octadecanoyl-ACP (n-C18:0ACP) → 1-octadecanoyl-sn-glycerol 3-phosphate + acyl carrier protein in the cytosol. glycerol-3-phosphate acyltransferase (C18:0) (EC 2.3.1.15), encoded by CGSSPBS397_RS12635 and CGSSPBS397_RS21195.
- 1-octadecanoyl-sn-glycerol 3-phosphate + Stearoyl-CoA (n-C18:0CoA) → CoA + 1,2-dioctadecanoyl-sn-glycerol 3-phosphate in the cytosol. stearoyl-1-acylglycerol-3-phosphate O-acyltransferase (EC 2.3.1.51), encoded by CGSSPBS397_RS14535.
- CTP + H+ + 1,2-dioctadecanoyl-sn-glycerol 3-phosphate → CDP-1,2-dioctadecanoylglycerol + Diphosphate in the cytosol. CDP-diacylglycerol synthetase (n-C18:0) (EC 2.7.7.41), encoded by CGSSPBS397_RS13945.
- CDP-1,2-dioctadecanoylglycerol + Glycerol 3-phosphate → CMP + H+ + Phosphatidylglycerophosphate (dioctadecanoyl, n-C18:0) in the cytosol. Phosphatidylglycerol synthase (n-C18:0) (EC 2.7.8.5), encoded by CGSSPBS397_RS19290.
- H2O + Phosphatidylglycerophosphate (dioctadecanoyl, n-C18:0) → Phosphatidylglycerol (dioctadecanoyl, n-C18:0) + phosphate in the cytosol. phosphatidylglycerol phosphate phosphatase (n-C18:0) (EC 3.1.3.27), encoded by CGSSPBS397_RS22965.
- CDP-1,2-dioctadecanoylglycerol + L-serine → CMP + H+ + phosphatidylserine (dioctadecanoyl, n-C18:0) in the cytosol. Phosphatidylserine syntase (n-C18:0) (EC 2.7.8.8), no gene assigned.
- H+ + phosphatidylserine (dioctadecanoyl, n-C18:0) → CO2 + phosphatidylethanolamine (dioctadecanoyl, n-C18:0) in the cytosol. Phosphatidylserine decarboxylase (n-C18:0) (EC 4.1.1.65), no gene assigned.
- H2O + 1,2-dioctadecanoyl-sn-glycerol 3-phosphate → 1,2-Diacyl-sn-glycerol (dioctadecanoyl, n-C18:0) + phosphate in the cytosol. Phosphatidate phosphatase (n-C18:0) (EC 3.1.3.4), no gene assigned.
- 1,2-Diacyl-sn-glycerol (dioctadecanoyl, n-C18:0) + ATP → ADP + H+ + 1,2-dioctadecanoyl-sn-glycerol 3-phosphate in the cytosol. diacylglycerol kinase (n-C18:0) (EC 2.7.1.107), encoded by CGSSPBS397_RS19795.
- 1-octadecanoyl-sn-glycerol 3-phosphate + Octadecanoyl-ACP (n-C18:0ACP) → acyl carrier protein + 1,2-dioctadecanoyl-sn-glycerol 3-phosphate in the cytosol. 1-octadecanoyl-sn-glycerol 3-phosphate O-acyltransferase (n-C18:0) (EC 2.3.1.51), encoded by CGSSPBS397_RS14535.
- Glycerol 3-phosphate + cis-octadec-11-enoyl-[acyl-carrier protein] (n-C18:1) → 1-octadec-11-enoyl-sn-glycerol 3-phosphate + acyl carrier protein in the cytosol. glycerol-3-phosphate acyltransferase (C18:1) (EC 2.3.1.15), encoded by CGSSPBS397_RS12635 and CGSSPBS397_RS21195.
- 1-octadec-11-enoyl-sn-glycerol 3-phosphate + cis-octadec-11-enoyl-[acyl-carrier protein] (n-C18:1) → acyl carrier protein + 1,2-dioctadec-11-enoyl-sn-glycerol 3-phosphate in the cytosol. 1-octadec-7-enoyl-sn-glycerol 3-phosphate O-acyltransferase (n-C18:1) (EC 2.3.1.51), encoded by CGSSPBS397_RS14535.
- CTP + H+ + 1,2-dioctadec-11-enoyl-sn-glycerol 3-phosphate → CDP-1,2-dioctadec-11-enoylglycerol + Diphosphate in the cytosol. CDP-diacylglycerol synthetase (n-C18:1) (EC 2.7.7.41), encoded by CGSSPBS397_RS13945.
- CDP-1,2-dioctadec-11-enoylglycerol + Glycerol 3-phosphate → CMP + H+ + Phosphatidylglycerophosphate (dioctadec-11-enoyl, n-C18:1) in the cytosol. Phosphatidylglycerol synthase (n-C18:1) (EC 2.7.8.5), encoded by CGSSPBS397_RS19290.
- H2O + Phosphatidylglycerophosphate (dioctadec-11-enoyl, n-C18:1) → Phosphatidylglycerol (dioctadec-11-enoyl, n-C18:1) + phosphate in the cytosol. phosphatidylglycerol phosphate phosphatase (n-C18:1) (EC 3.1.3.27), encoded by CGSSPBS397_RS22965.
- fa4coa,Anteiso-C15:0 CoA Anteisopentadecanoyl-CoA + Glycerol 3-phosphate + H+ → 1-anteisopentadecanoyl-sn-glycerol 3-phosphate (12-methyl-tetradecanoyl, anteiso-C15) + CoA in the cytosol. anteisopentadecanoyl-glycerol-3-phosphate O-acyltransferase (EC 2.3.1.15), encoded by CGSSPBS397_RS21195 and CGSSPBS397_RS12635.
- 1-anteisopentadecanoyl-sn-glycerol 3-phosphate (12-methyl-tetradecanoyl, anteiso-C15) + fa4coa,Anteiso-C15:0 CoA Anteisopentadecanoyl-CoA → CoA + H+ + 1,2-dianteisopentadecanoyl-sn-glycerol 3-phosphate (12-methyl-tetradecanoyl, anteiso-C15) in the cytosol. anteisopentadecanoyl-1-acylglycerol-3-phosphate O-acyltransferase (EC 2.3.1.51), encoded by CGSSPBS397_RS14535.
- CTP + H+ + 1,2-dianteisopentadecanoyl-sn-glycerol 3-phosphate (12-methyl-tetradecanoyl, anteiso-C15) → CDP-1,2-dianteisopentadecanoylglycerol (12-methyl-tetradecanoyl, anteiso-C15) + Diphosphate in the cytosol. anteisopentadecanoyl-phosphatidate cytidylyltransferase (EC 2.7.7.41), encoded by CGSSPBS397_RS13945.
- CDP-1,2-dianteisopentadecanoylglycerol (12-methyl-tetradecanoyl, anteiso-C15) + Glycerol 3-phosphate → CMP + H+ + Phosphatidylglycerophosphate (12-methyl-tetradecanoyl, anteiso-C15) in the cytosol. anteisopentadecanoyl-CDPdiacylglycerolsn-glycerol-3-phosphate 3-phosphatidyltransferase (EC 2.7.8.5), encoded by CGSSPBS397_RS19290.
- H2O + Phosphatidylglycerophosphate (12-methyl-tetradecanoyl, anteiso-C15) → Phosphatidylglycerol (12-methyl-tetradecanoyl, anteiso-C15) + phosphate in the cytosol. anteisopentadecanoyl-Phosphatidylglycerophosphate phosphohydrolase (EC 3.1.3.27), encoded by CGSSPBS397_RS22965.
- fa12coa,Anteiso-C17:0 CoA Anteisoheptadecanoyl-CoA + Glycerol 3-phosphate → 1-anteisoheptadecanoyl-sn-glycerol 3-phosphate (14-methyl-hexadecanoyl, anteiso-C17) + CoA in the cytosol. anteisoheptadecanoyl-glycerol-3-phosphate O-acyltransferase (EC 2.3.1.15), encoded by CGSSPBS397_RS12635 and CGSSPBS397_RS21195.
- 1-anteisoheptadecanoyl-sn-glycerol 3-phosphate (14-methyl-hexadecanoyl, anteiso-C17) + fa12coa,Anteiso-C17:0 CoA Anteisoheptadecanoyl-CoA → CoA + 1,2-dianteisoheptadecanoyl-sn-glycerol 3-phosphate (14-methyl-hexadecanoyl, anteiso-C17) in the cytosol. anteisoheptadecanoyl-1-acylglycerol-3-phosphate O-acyltransferase (EC 2.3.1.51), encoded by CGSSPBS397_RS14535.
- CTP + H+ + 1,2-dianteisoheptadecanoyl-sn-glycerol 3-phosphate (14-methyl-hexadecanoyl, anteiso-C17) → CDP-1,2-dianteisoheptadecanoylglycerol (14-methyl-hexadecanoyl, anteiso-C17) + Diphosphate in the cytosol. anteisoheptadecanoyl-phosphatidate cytidylyltransferase (EC 2.7.7.41), encoded by CGSSPBS397_RS13945.
- CDP-1,2-dianteisoheptadecanoylglycerol (14-methyl-hexadecanoyl, anteiso-C17) + Glycerol 3-phosphate → CMP + H+ + Phosphatidylglycerophosphate (14-methyl-hexadecanoyl, anteiso-C17) in the cytosol. anteisoheptadecanoyl-CDPdiacylglycerolsn-glycerol-3-phosphate 3-phosphatidyltransferase (EC 2.7.8.5), encoded by CGSSPBS397_RS19290.
- H2O + Phosphatidylglycerophosphate (14-methyl-hexadecanoyl, anteiso-C17) → Phosphatidylglycerol (14-methyl-hexadecanoyl, anteiso-C17) + phosphate in the cytosol. anteisoheptadecanoyl-Phosphatidylglycerophosphate phosphohydrolase (EC 3.1.3.27), encoded by CGSSPBS397_RS22965.
- CDP-1,2-dianteisoheptadecanoylglycerol (14-methyl-hexadecanoyl, anteiso-C17) + L-serine → CMP + H+ + Phosphatidylserine (14-methyl-hexadecanoyl, anteiso-C17) in the cytosol. anteisoheptadecanoyl-CDPdiacylglycerol-serine O-phosphatidyltransferase (EC 2.7.8.8), no gene assigned.
- H+ + Phosphatidylserine (14-methyl-hexadecanoyl, anteiso-C17) → CO2 + Phosphatidylethanolamine (14-methyl-hexadecanoyl, anteiso-C17) in the cytosol. anteisoheptadecanoyl-phosphatidylserine decarboxylase (EC 4.1.1.65), no gene assigned.
- H2O + 1,2-dianteisoheptadecanoyl-sn-glycerol 3-phosphate (14-methyl-hexadecanoyl, anteiso-C17) → 1,2-Dianteisoheptadecanoyl-sn-glycerol + phosphate in the cytosol. anteisoheptadecanoyl-phosphatidic acid phosphatase (EC 3.1.3.4), no gene assigned.
- 1,2-Dianteisoheptadecanoyl-sn-glycerol + UDPglucose ⇌ H+ + Monoglucosyl-1,2 dianteisoheptadecanoylglycerol + UDP in the cytosol. anteisoheptadecanoyl-UDP-glucosyltransferase (monoglucosyl), no gene assigned.
- Monoglucosyl-1,2 dianteisoheptadecanoylglycerol + UDPglucose ⇌ Diglucosyl-1,2 dianteisoheptadecanoylglycerol + H+ + UDP in the cytosol. anteisoheptadecanoyl-UDP-glucosyltransferase (diglucosyl), no gene assigned.
- 1,2-Dianteisoheptadecanoyl-sn-glycerol + ATP → ADP + H+ + 1,2-dianteisoheptadecanoyl-sn-glycerol 3-phosphate (14-methyl-hexadecanoyl, anteiso-C17) in the cytosol. anteisoheptadecanoyl-Diacylglycerol kinase (EC 2.7.1.107), encoded by CGSSPBS397_RS19795.
- Glycerol 3-phosphate + H+ + fa1coa,Iso-C14:0 CoA Isotetradecanoyl-CoA → 1-isotetradecanoyl-sn-glycerol 3-phosphate (12-methyl-tridecanoyl, iso-C14) + CoA in the cytosol. isotetradecanoyl-glycerol-3-phosphate O-acyltransferase (EC 2.3.1.15), encoded by CGSSPBS397_RS21195 and CGSSPBS397_RS12635.
- 1-isotetradecanoyl-sn-glycerol 3-phosphate (12-methyl-tridecanoyl, iso-C14) + fa1coa,Iso-C14:0 CoA Isotetradecanoyl-CoA → CoA + H+ + 1,2-diisotetradecanoyl-sn-glycerol 3-phosphate (12-methyl-tridecanoyl, iso-C14) in the cytosol. isotetradecanoyl-1-acylglycerol-3-phosphate O-acyltransferase (EC 2.3.1.51), encoded by CGSSPBS397_RS14535.
- CTP + H+ + 1,2-diisotetradecanoyl-sn-glycerol 3-phosphate (12-methyl-tridecanoyl, iso-C14) → CDP-1,2-diisotetradecanoylglycerol (12-methyl-tridecanoyl, iso-C14) + Diphosphate in the cytosol. isotetradecanoyl-phosphatidate cytidylyltransferase (EC 2.7.7.41), encoded by CGSSPBS397_RS13945.
- CDP-1,2-diisotetradecanoylglycerol (12-methyl-tridecanoyl, iso-C14) + Glycerol 3-phosphate → CMP + H+ + Phosphatidylglycerophosphate (12-methyltridecanoyl, iso-C14) in the cytosol. isotetradecanoyl-CDPdiacylglycerolsn-glycerol-3-phosphate 3-phosphatidyltransferase (EC 2.7.8.5), encoded by CGSSPBS397_RS19290.
- H2O + Phosphatidylglycerophosphate (12-methyltridecanoyl, iso-C14) → Phosphatidylglycerol (12-methyltridecanoyl, iso-C14) + phosphate in the cytosol. isotetradecanoyl-Phosphatidylglycerophosphate phosphohydrolase (EC 3.1.3.27), encoded by CGSSPBS397_RS22965.
- Glycerol 3-phosphate + H+ + fa3coa,Iso-C15:0 CoA Isopentadecanoyl-CoA → 1-isopentadecanoyl-sn-glycerol 3-phosphate (13-methyl-tetradecanoyl, iso-C15) + CoA in the cytosol. isopentadecanoyl-glycerol-3-phosphate O-acyltransferase (EC 2.3.1.15), encoded by CGSSPBS397_RS12635 and CGSSPBS397_RS21195.
- 1-isopentadecanoyl-sn-glycerol 3-phosphate (13-methyl-tetradecanoyl, iso-C15) + fa3coa,Iso-C15:0 CoA Isopentadecanoyl-CoA → CoA + H+ + 1,2-diisopentadecanoyl-sn-glycerol 3-phosphate (13-methyl-tetradecanoyl, iso-C15) in the cytosol. isopentadecanoyl-1-acylglycerol-3-phosphate O-acyltransferase (EC 2.3.1.51), encoded by CGSSPBS397_RS14535.
- CTP + H+ + 1,2-diisopentadecanoyl-sn-glycerol 3-phosphate (13-methyl-tetradecanoyl, iso-C15) → CDP-1,2-diisopentadecanoylglycerol (13-methyl-tetradecanoyl, iso-C15) + Diphosphate in the cytosol. isopentadecanoyl-phosphatidate cytidylyltransferase (EC 2.7.7.41), encoded by CGSSPBS397_RS13945.
- CDP-1,2-diisopentadecanoylglycerol (13-methyl-tetradecanoyl, iso-C15) + Glycerol 3-phosphate → CMP + H+ + Phosphatidylglycerophosphate (13-methyltetradecanoyl, iso-C15) in the cytosol. isopentadecanoyl-CDPdiacylglycerolsn-glycerol-3-phosphate 3-phosphatidyltransferase (EC 2.7.8.5), encoded by CGSSPBS397_RS19290.
- H2O + Phosphatidylglycerophosphate (13-methyltetradecanoyl, iso-C15) → Phosphatidylglycerol (13-methyltetradecanoyl, iso-C15) + phosphate in the cytosol. isopentadecanoyl-Phosphatidylglycerophosphate phosphohydrolase (EC 3.1.3.27), encoded by CGSSPBS397_RS22965.
- Glycerol 3-phosphate + H+ + fa6coa,Iso-C16:0 CoA Isohexadecanoyl-CoA → 1-isohexadecanoyl-sn-glycerol 3-phosphate (14-methyl-pentadecanoyl, iso-C16) + CoA in the cytosol. isohexadecanoyl-glycerol-3-phosphate O-acyltransferase (EC 2.3.1.15), encoded by CGSSPBS397_RS21195 and CGSSPBS397_RS12635.
- 1-isohexadecanoyl-sn-glycerol 3-phosphate (14-methyl-pentadecanoyl, iso-C16) + fa6coa,Iso-C16:0 CoA Isohexadecanoyl-CoA → CoA + H+ + 1,2-diisohexadecanoyl-sn-glycerol 3-phosphate (14-methyl-pentadecanoyl, iso-C16) in the cytosol. isohexadecanoyl-1-acylglycerol-3-phosphate O-acyltransferase (EC 2.3.1.51), encoded by CGSSPBS397_RS14535.
- CTP + H+ + 1,2-diisohexadecanoyl-sn-glycerol 3-phosphate (14-methyl-pentadecanoyl, iso-C16) → CDP-1,2-diisohexadecanoylglycerol (14-methyl-pentadecanoyl, iso-C16) + Diphosphate in the cytosol. isohexadecanoyl-phosphatidate cytidylyltransferase (EC 2.7.7.41), encoded by CGSSPBS397_RS13945.
- CDP-1,2-diisohexadecanoylglycerol (14-methyl-pentadecanoyl, iso-C16) + Glycerol 3-phosphate → CMP + H+ + Phosphatidylglycerophosphate (14-methylpentadecanoyl, iso-C16) in the cytosol. isohexadecanoyl-CDPdiacylglycerolsn-glycerol-3-phosphate 3-phosphatidyltransferase (EC 2.7.8.5), encoded by CGSSPBS397_RS19290.
- H2O + Phosphatidylglycerophosphate (14-methylpentadecanoyl, iso-C16) → Phosphatidylglycerol (14-methylpentadecanoyl, iso-C16) + phosphate in the cytosol. isohexadecanoyl-Phosphatidylglycerophosphate phosphohydrolase (EC 3.1.3.27), encoded by CGSSPBS397_RS22965.
- Glycerol 3-phosphate + fa11coa, Iso-C17:0 CoA Isoheptadecanoyl-CoA → 1-isoheptadecanoyl-sn-glycerol 3-phosphate (15-methyl-hexadecanoyl, iso-C17) + CoA in the cytosol. isoheptadecanoyl-glycerol-3-phosphate O-acyltransferase (EC 2.3.1.15), encoded by CGSSPBS397_RS21195 and CGSSPBS397_RS12635.
- 1-isoheptadecanoyl-sn-glycerol 3-phosphate (15-methyl-hexadecanoyl, iso-C17) + fa11coa, Iso-C17:0 CoA Isoheptadecanoyl-CoA → CoA + 1,2-diisoheptadecanoyl-sn-glycerol 3-phosphate (15-methyl-hexadecanoyl, iso-C17) in the cytosol. isoheptadecanoyl-1-acylglycerol-3-phosphate O-acyltransferase (EC 2.3.1.51), encoded by CGSSPBS397_RS14535.
- CTP + H+ + 1,2-diisoheptadecanoyl-sn-glycerol 3-phosphate (15-methyl-hexadecanoyl, iso-C17) → CDP-1,2-diisoheptadecanoylglycerol (15-methyl-hexadecanoyl, iso-C17) + Diphosphate in the cytosol. isoheptadecanoyl-phosphatidate cytidylyltransferase (EC 2.7.7.41), encoded by CGSSPBS397_RS13945.
- CDP-1,2-diisoheptadecanoylglycerol (15-methyl-hexadecanoyl, iso-C17) + Glycerol 3-phosphate → CMP + H+ + Phosphatidylglycerophosphate (15-methyl-hexadecanoyl, iso-C17) in the cytosol. isoheptadecanoyl-CDPdiacylglycerolsn-glycerol-3-phosphate 3-phosphatidyltransferase (EC 2.7.8.5), encoded by CGSSPBS397_RS19290.
- H2O + Phosphatidylglycerophosphate (15-methyl-hexadecanoyl, iso-C17) → Phosphatidylglycerol (15-methyl-hexadecanoyl, iso-C17) + phosphate in the cytosol. isoheptadecanoyl-Phosphatidylglycerophosphate phosphohydrolase (EC 3.1.3.27), encoded by CGSSPBS397_RS22965.
- CDP-1,2-diisoheptadecanoylglycerol (15-methyl-hexadecanoyl, iso-C17) + L-serine → CMP + H+ + Phosphatidylserine (15-methyl-hexadecanoyl, iso-C17) in the cytosol. isoheptadecanoyl-CDPdiacylglycerol-serine O-phosphatidyltransferase (EC 2.7.8.8), no gene assigned.
- H+ + Phosphatidylserine (15-methyl-hexadecanoyl, iso-C17) → CO2 + Phosphatidylethanolamine (15-methyl-hexadecanoyl, iso-C17) in the cytosol. isoheptadecanoyl-phosphatidylserine decarboxylase (EC 4.1.1.65), no gene assigned.
- H2O + 1,2-diisoheptadecanoyl-sn-glycerol 3-phosphate (15-methyl-hexadecanoyl, iso-C17) → 1,2-Diisoheptadecanoyl-sn-glycerol + phosphate in the cytosol. isoheptadecanoyl-phosphatidic acid phosphatase (EC 3.1.3.4), no gene assigned.
- 1,2-Diisoheptadecanoyl-sn-glycerol + ATP → ADP + H+ + 1,2-diisoheptadecanoyl-sn-glycerol 3-phosphate (15-methyl-hexadecanoyl, iso-C17) in the cytosol. isoheptadecanoyl-Diacylglycerol kinase (EC 2.7.1.107), encoded by CGSSPBS397_RS19795.
- CTP + Glycerol 3-phosphate + H+ → CDPglycerol + Diphosphate in the cytosol. glycerol-3-phosphate cytidylyltransferase (EC 2.7.7.39), no gene assigned.
- Glycerol 3-phosphate + NAD+ ⇌ Dihydroxyacetone phosphate + H+ + NADH in the cytosol. Glycerol-3-Phosphate Dehydrogenase (NAD) (EC 1.1.1.94), encoded by CGSSPBS397_RS18755.
- Glycerol 3-phosphate + NADP+ → Dihydroxyacetone phosphate + H+ + NADPH in the cytosol. glycerol-3-phosphate dehydrogenase (NADP) (EC 1.1.1.94), encoded by CGSSPBS397_RS18755.
- Glycerol 3-phosphate + O2 → Dihydroxyacetone phosphate + Hydrogen peroxide in the cytosol. glycerol 3 phosphate oxidase (EC 1.1.3.21), encoded by CGSSPBS397_RS19100.
- Acetyl-CoA + H2O + 2,3,4,5-Tetrahydrodipicolinate ⇌ N Acetyl L 2 amino 6 oxopimelate + CoA in the cytosol. apolipoprotein N acyl transferase (EC 2.3.1.-), encoded by 512767.4.25.peg.
- 1,2-Diacyl-sn-glycerol (didodecanoyl, n-C12:0) + ATP → ADP + H+ + 1,2-didodecanoyl-sn-glycerol 3-phosphate in the cytosol. diacylglycerol kinase (n-C12:0) (EC 2.7.1.107), encoded by CGSSPBS397_RS19795.
- 1,2-Diacyl-sn-glycerol (ditetradecanoyl, n-C14:0) + ATP → ADP + H+ + 1,2-ditetradecanoyl-sn-glycerol 3-phosphate in the cytosol. diacylglycerol kinase (n-C14:0) (EC 2.7.1.107), encoded by CGSSPBS397_RS19795.
- 1,2-Diacyl-sn-glycerol (ditetradec-7-enoyl, n-C14:1) + ATP → ADP + H+ + 1,2-ditetradec-7-enoyl-sn-glycerol 3-phosphate in the cytosol. diacylglycerol kinase (n-C14:1) (EC 2.7.1.107), encoded by CGSSPBS397_RS19795.
- 1,2-Diacyl-sn-glycerol (dihexadecanoyl, n-C16:0) + ATP → ADP + H+ + 1,2-dihexadecanoyl-sn-glycerol 3-phosphate in the cytosol. diacylglycerol kinase (n-C16:0) (EC 2.7.1.107), encoded by CGSSPBS397_RS19795.
- 1,2-Diacyl-sn-glycerol (dihexadec-9-enoyl, n-C16:1) + ATP → ADP + H+ + 1,2-dihexadec-9-enoyl-sn-glycerol 3-phosphate in the cytosol. diacylglycerol kinase (n-C16:1) (EC 2.7.1.107), encoded by CGSSPBS397_RS19795.
- 1,2-Diacyl-sn-glycerol (dioctadec-11-enoyl, n-C18:1) + ATP → ADP + H+ + 1,2-dioctadec-11-enoyl-sn-glycerol 3-phosphate in the cytosol. diacylglycerol kinase (n-C18:1) (EC 2.7.1.107), encoded by CGSSPBS397_RS19795.
- sn-Glycero-3-phosphocholine + H2O → Choline + Glycerol 3-phosphate + H+ in the cytosol. Glycerophosphodiester Phosphodiesterase (Glycerophosphocholine) (EC 3.1.4.2, 3.1.4.46), encoded by CGSSPBS397_RS19925.
- sn-Glycero-3-phosphoethanolamine + H2O → Ethanolamine + Glycerol 3-phosphate + H+ in the cytosol. Glycerophosphodiester phosphodiesterase (Glycerophosphoethanolamine) (EC 3.1.4.46), encoded by CGSSPBS397_RS19925.
- Glycerophosphoglycerol + H2O → Glycerol 3-phosphate + Glycerol + H+ in the cytosol. Glycerophosphodiester phosphodiesterase (Glycerophosphoglycerol) (EC 3.1.4.46), encoded by CGSSPBS397_RS19925.
- 1,2-Dianteisopentadecanoyl-sn-glycerol + ATP → ADP + H+ + 1,2-dianteisopentadecanoyl-sn-glycerol 3-phosphate (12-methyl-tetradecanoyl, anteiso-C15) in the cytosol. anteisopentadecanoyl-Diacylglycerol kinase (EC 2.7.1.107), encoded by CGSSPBS397_RS19795.
- 1,2-Diisohexadecanoyl-sn-glycerol + ATP → ADP + H+ + 1,2-diisohexadecanoyl-sn-glycerol 3-phosphate (14-methyl-pentadecanoyl, iso-C16) in the cytosol. isohexadecanoyl-Diacylglycerol kinase (EC 2.7.1.107), encoded by CGSSPBS397_RS19795.
- 1,2-Diisopentadecanoyl-sn-glycerol + ATP → ADP + H+ + 1,2-diisopentadecanoyl-sn-glycerol 3-phosphate (13-methyl-tetradecanoyl, iso-C15) in the cytosol. isopentadecanoyl-Diacylglycerol kinase (EC 2.7.1.107), encoded by CGSSPBS397_RS19795.
- 1,2-Diisotetradecanoyl-sn-glycerol + ATP → ADP + H+ + 1,2-diisotetradecanoyl-sn-glycerol 3-phosphate (12-methyl-tridecanoyl, iso-C14) in the cytosol. isotetradecanoyl-Diacylglycerol kinase (EC 2.7.1.107), encoded by CGSSPBS397_RS19795.

Genes: CGSSPBS397_RS20095, CGSSPBS397_RS14535, 512767.4.25.peg, CGSSPBS397_RS13400, CGSSPBS397_RS19795, CGSSPBS397_RS13945, CGSSPBS397_RS12635, CGSSPBS397_RS21195, CGSSPBS397_RS18755, CGSSPBS397_RS19100, CGSSPBS397_RS13670, CGSSPBS397_RS19105, CGSSPBS397_RS19925, CGSSPBS397_RS22965, CGSSPBS397_RS19290